Escherichia_coli_O157:H7_str._Sakai_Metacyc (JunGeng/Microbiota-D3): UDP-N-acetylmuramoyl-pentapeptide biosynthesis III (meso-diaminopimelate containing)
Organism: Escherichia coli O157:H7 str. Sakai
6 reactions and 7 genes.

1. D-alanine-D-alanine ligase;D-alaninemdashD-alanine ligase;D-alanine--D-alanine ligase;D-alanine:D-alanine ligase (DALADALALIG-RXN), EC 6.3.2.4
   ATP + 2 D-alanine => ADP + D-alanyl-D-alanine + H+ + phosphate  (system)
   Genes: ddlB [NP_308123.1] or ddlA [NP_308458.1]

2. D-alanyl-D-alanine-adding enzyme;UDP-N-acetylmuramoyl-tripeptide--D-alanyl-D-alanine ligase (UDP-NACMURALGLDAPAALIG-RXN), EC 6.3.2.10
   ATP + D-alanyl-D-alanine + UDP-N-acetyl-alpha-D-muramoyl-L-alanyl-gamma-D-glutamyl-meso-2,6-diaminopimelate => ADP + UDP-N-acetyl-alpha-D-muramoyl-L-alanyl-gamma-D-glutamyl-meso-2,6-diaminopimeloyl-D-alanyl-D-alanine + H+ + phosphate  (system)
   Genes: murF [NP_308117.1]

3. UDP-N-acetylglucosamine 1-carboxyvinyltransferase;UDP-N-acetylglucosamine enolpyruvyl transferase (UDPNACETYLGLUCOSAMENOLPYRTRANS-RXN), EC 2.5.1.7
   phosphoenolpyruvate + UDP-N-acetyl-alpha-D-glucosamine => phosphate + UDP-N-acetyl-alpha-D-glucosamine-enolpyruvate  (system)
   Genes: murA [NP_312095.1]

4. UDP-N-acetylenolpyruvylglucosamine reductase;UDP-N-acetylenolpyruvoylglucosamine reductase (UDPNACETYLMURAMATEDEHYDROG-RXN), EC 1.3.1.98
   NADPH + H+ + UDP-N-acetyl-alpha-D-glucosamine-enolpyruvate => NADP+ + UDP-N-acetyl-alpha-D-muramate  (system)
   Genes: murB [NP_312926.1]

5. UDP-N-acetylmuramatemdashL-alanine ligase;UDP-N-acetylmuramate--L-alanine ligase;UDP-N-acetylmuramoyl--L-alanine ligase (UDP-NACMUR-ALA-LIG-RXN), EC 6.3.2.8
   ATP + L-alanine + UDP-N-acetyl-alpha-D-muramate => ADP + UDP-N-acetyl-alpha-D-muramoyl-L-alanine + H+ + phosphate  (system)
   Genes: murC [NP_308122.1]

6. UDP-N-acetylmuramoyl-L-alanyl-D-glutamatemdash2,6-diaminopimelate ligase;UDP-N-acetylmuramoyl-L-alanyl-D-glutamate--2,6-diaminopimelate ligase (UDP-NACMURALGLDAPLIG-RXN), EC 6.3.2.13
   ATP + meso-diaminopimelate + UDP-N-acetyl-alpha-D-muramoyl-L-alanyl-D-glutamate => ADP + H+ + phosphate + UDP-N-acetyl-alpha-D-muramoyl-L-alanyl-gamma-D-glutamyl-meso-2,6-diaminopimelate  (system)
   Genes: murE [NP_308116.1]

Genes: ddlB, ddlA, murB, murA, murE, murF, murC